SRR9275266.asm1 (Gibbons-Lab/2021_microbiome_course_data): Fatty Acid Degradation
Organism: an organism or community that the file does not name
5 reactions and 7 genes.
The model file names no subsystems; reactions are grouped by the subsystem or pathway that their identifiers have in BiGG, VMH, KEGG or MetaCyc, so a group may be only a fragment of its pathway.

reaction | equation | compartment | EC | gene rule | PMID
ACOAD1: Acyl-CoA dehydrogenase (butanoyl-CoA) | Crotonoyl-CoA + H+ + NADH -> Butanoyl-CoA + NAD+ | cytosol | 1.3.1.44, 1.3.1.9, 1.3.99.2 | k79_27_30 | -
ACOAD2: Acyl-CoA dehydrogenase (hexanoyl-CoA) | H+ + Trans-Hex-2-enoyl-CoA + NADH <-> Hexanoyl-CoA (n-C6:0CoA) + NAD+ | cytosol | 1.3.1.44 | k79_27_30 | -
ACOAD3: Acyl-CoA dehydrogenase (octanoyl-CoA) | NAD+ + Octanoyl-CoA (n-C8:0CoA) <-> H+ + NADH + Trans-Oct-2-enoyl-CoA | cytosol | 1.3.99.3 | k79_27_30 | -
FACOAL140: Fatty acid  CoA ligase  tetradecanoate | ATP + CoA + Tetradecanoate (n-C14:0) -> AMP + Diphosphate + Tetradecanoyl-CoA (n-C14:0CoA) | cytosol | - | k79_108_31 or k79_117_33 or k79_197_44 or k79_256_39 or k79_291_64 or k79_7_3 | -
ACOAD6: Acyl-CoA dehydrogenase (tetradecanoyl-CoA) | NAD+ + Tetradecanoyl-CoA (n-C14:0CoA) <-> H+ + NADH + Trans-Tetradec-2-enoyl-CoA | cytosol | 1.3.99.3 | k79_27_30 | -